Organism: Saccharomyces cerevisiae S288C
Source: YMDB

## Proteins
Probable 1-acyl-sn-glycerol-3-phosphate acyltransferase (SLC1, YDL052C, P33333); Glycerol-3-phosphate O-acyltransferase 1 (GPT1, YBL011W, P32784); Glycerol-3-phosphate O-acyltransferase 2 (GPT2, YKR067W, P36148); Lysophospholipid acyltransferase (ALE1, YOR175C, Q08548); CDP-diacylglycerol--glycerol-3-phosphate 3-phosphatidyltransferase (PGS1, YCL004W, P25578); Phosphatidate cytidylyltransferase (CDS1, YBR029C, P38221); Cardiolipin synthase (CRD1, YDL142C, Q07560); Lipase 5 (TGL5, YOR081C, Q12043); Lipase 4 (TGL4, YKR089C, P36165); Phosphatidylglycerophosphatase GEP4, mitochondrial (GEP4, YHR100C, P38812); Taz1p (N1NWI7); Cld1p (N1P9W4); Mitochondrial distribution and morphology protein 35 (MDM35, YKL053C-A, O60200); Mitochondrial distribution and morphology protein 10 (MDM10, YAL010C, P18409); Maintenance of mitochondrial morphology protein 1 (MMM1, YLL006W, P41800); Mitochondrial distribution and morphology protein 34 (MDM34, YGL219C, P53083); Phosphatidate cytidylyltransferase, mitochondrial (TAM41, YGR046W, P53230); Protein UPS1, mitochondrial (UPS1, YLR193C, Q05776); Lysophosphatidic acid:oleoyl-CoA acyltransferase 1 (LOA1, YPR139C, Q06508); Mitochondrial distribution and morphology protein 12 (MDM12, YOL009C, Q92328)

## Metabolites
Coenzyme A; Glycerol 3-phosphate; Pyrophosphate; LPA(16:0/0:0); Cytidine triphosphate; Palmityl-CoA; Dihydroxyacetone phosphate; Cytidine monophosphate; NADPH; NADP; hexadec-2-enoyl-CoA; palmitoyl-CoA; hydron; water; phosphate; PA(16:0/16:1(9Z)); CL(10:0/12:0/12:0/30:0); 1-MLCL(0:0/12:0/12:0/30:0); 2-MLCL(12:0/12:0/30:0/0:0); CDP-DG(10:0/12:0); CDP-DG(12:0/30:0); PA(10:0/12:0); PGP(16:0/16:0); PG(16:0/16:0); Glycerone phosphate

## Reactions of these enzymes among the pathway's metabolites
1. PA(10:0/12:0) + Hydrogen Ion + Cytidine triphosphate => Pyrophosphate + CDP-DG(10:0/12:0); enzyme: Phosphatidate cytidylyltransferase (CDS1), Phosphatidate cytidylyltransferase, mitochondrial (TAM41)
2. CDP-DG(10:0/12:0) + Glycerol 3-phosphate => PGP(16:0/16:0) + Hydrogen Ion + Cytidine monophosphate; enzyme: CDP-diacylglycerol--glycerol-3-phosphate 3-phosphatidyltransferase (PGS1)
3. PGP(16:0/16:0) + water => phosphate + PG(16:0/16:0); enzyme: Phosphatidylglycerophosphatase GEP4, mitochondrial (GEP4)
4. PG(16:0/16:0) + CDP-DG(12:0/30:0) => Cytidine monophosphate + Hydrogen Ion + CL(10:0/12:0/12:0/30:0); enzyme: Cardiolipin synthase (CRD1)
5. CL(10:0/12:0/12:0/30:0) => 1-MLCL(0:0/12:0/12:0/30:0); enzyme: Cld1p (N1P9W4)
6. 2-MLCL(12:0/12:0/30:0/0:0) => CL(10:0/12:0/12:0/30:0); enzyme: Taz1p (N1NWI7)

Pathway: Cardiolipin Biosynthesis CL(10:0/12:0/12:0/30:0) (PW003748)